ccme_p (ZOROLOLO/Chroococcidiopsis_GEM): polyhydroxybutanoate biosynthesis
Organism: an organism or community that the file does not name
29 reactions and 9 genes.

1. Succinyl-CoA:acetyl-CoA C-acyltransferase (rxn00598_c0), EC 2.3.1.16, 2.3.1.9
   CoA + 3-Oxoadipyl-CoA => Acetyl-CoA + Succinyl-CoA  (cytosol)
   Genes: NZ_CP083761_1_3065 or NZ_CP083761_1_3509

2. Acetyl-CoA:acetyl-CoA C-acetyltransferase (rxn00178_c0), EC 2.3.1.16, 2.3.1.9
   2 Acetyl-CoA <=> CoA + Acetoacetyl-CoA  (cytosol)
   Genes: NZ_CP083761_1_3065 or NZ_CP083761_1_3509

3. (R)-3-Hydroxybutanoyl-CoA:NADP+ oxidoreductase (rxn01453_c0), EC 1.1.1.36
   H+ + NADPH + Acetoacetyl-CoA => NADP + (R)-3-Hydroxybutanoyl-CoA  (cytosol)
   Genes: NZ_CP083761_1_1433 or NZ_CP083761_1_2942 or NZ_CP083761_1_3066 or NZ_CP083761_1_3510

4. (S)-3-Hydroxybutanoyl-CoA:NADP+ oxidoreductase (rxn03861_c0), EC 1.1.1.36
   2 H+ + NADPH + Acetoacetyl-CoA => NADP + 3-Hydroxybutanoyl-CoA  (cytosol)
   Genes: NZ_CP083761_1_1433 or NZ_CP083761_1_2236 or NZ_CP083761_1_2942 or NZ_CP083761_1_3066 or NZ_CP083761_1_3510 or NZ_CP083762_1_676

5. 3_Hydroxybutyryl_CoA_reductase (rxn11381_c0), EC 1.1.1.36
   NAD + M_3_Hydroxybutyryl_CoA <=> 2 H+ + NADH + Acetoacetyl-CoA  (cytosol)
   Genes: NZ_CP083761_1_1433 or NZ_CP083761_1_2942 or NZ_CP083761_1_3066 or NZ_CP083761_1_3510

6. acetyl-CoA:propanoyl-CoA 2-C-acetyltransferase (rxn00676_c0), EC 2.3.1.16, 2.3.1.9
   Acetyl-CoA + Propionyl-CoA <=> CoA + 2-Methylacetoacetyl-CoA  (cytosol)
   Genes: NZ_CP083761_1_3065 or NZ_CP083761_1_3509

7. butanoyl-CoA:acetyl-CoA C-butanoyltransferase (rxn00874_c0), EC 2.3.1.16, 2.3.1.9
   Acetyl-CoA + Butyryl-CoA <=> CoA + 3-Oxohexanoyl-CoA  (cytosol)
   Genes: NZ_CP083761_1_3065 or NZ_CP083761_1_3509

8. (3R)-3-Hydroxyacyl-CoA:NADP+ oxidoreductase (rxn12770_c0), EC 1.1.1.36
   H+ + NADPH + 3-Oxohexanoyl-CoA <=> NADP + (R)-Hydroxyhexanoyl-CoA  (cytosol)
   Genes: NZ_CP083761_1_1433 or NZ_CP083761_1_2942 or NZ_CP083761_1_3066 or NZ_CP083761_1_3510

9. Octanoyl-CoA:acetyl-CoA C-acyltransferase (rxn02680_c0), EC 2.3.1.16, 2.3.1.9
   Acetyl-CoA + Octanoyl-CoA <=> CoA + 3-Oxodecanoyl-CoA  (cytosol)
   Genes: NZ_CP083761_1_3065 or NZ_CP083761_1_3509

10. (3R)-3-Hydroxyacyl-CoA:NADP+ oxidoreductase (rxn12767_c0), EC 1.1.1.36
   H+ + NADPH + 3-Oxodecanoyl-CoA <=> NADP + (R)-Hydroxydecanoyl-CoA  (cytosol)
   Genes: NZ_CP083761_1_1433 or NZ_CP083761_1_2942 or NZ_CP083761_1_3066 or NZ_CP083761_1_3510

11. myristoyl-CoA:acetylCoA C-myristoyltransferase (rxn02804_c0), EC 2.3.1.16, 2.3.1.9
   Acetyl-CoA + Myristoyl-CoA <=> CoA + 3-Oxopalmitoyl-CoA  (cytosol)
   Genes: NZ_CP083761_1_3065 or NZ_CP083761_1_3509

12. Decanoyl-CoA:acetyl-CoA C-acyltransferase (rxn03243_c0), EC 2.3.1.16, 2.3.1.9
   Acetyl-CoA + Decanoyl-CoA <=> CoA + 3-Oxododecanoyl-CoA  (cytosol)
   Genes: NZ_CP083761_1_3065 or NZ_CP083761_1_3509

13. (R)-Hydroxyacyl-CoA:NADP oxidoreductase (rxn12768_c0), EC 1.1.1.36
   H+ + NADPH + 3-Oxododecanoyl-CoA <=> NADP + (R)-3-Hydroxydodecanoyl-CoA  (cytosol)
   Genes: NZ_CP083761_1_1433 or NZ_CP083761_1_2942 or NZ_CP083761_1_3066 or NZ_CP083761_1_3510

14. Hexanoyl-CoA:acetyl-CoA C-acyltransferase (rxn03248_c0), EC 2.3.1.16, 2.3.1.9
   Acetyl-CoA + Hexanoyl-CoA <=> CoA + 3-Oxooctanoyl-CoA  (cytosol)
   Genes: NZ_CP083761_1_3065 or NZ_CP083761_1_3509

15. (3R)-3-Hydroxyacyl-CoA:NADP+ oxidoreductase (rxn12771_c0), EC 1.1.1.36
   H+ + NADPH + 3-Oxooctanoyl-CoA <=> NADP + (R)-Hydroxyoctanoyl-CoA  (cytosol)
   Genes: NZ_CP083761_1_1433 or NZ_CP083761_1_2942 or NZ_CP083761_1_3066 or NZ_CP083761_1_3510

16. rxn03796 (rxn03796_c0), EC 2.3.1.16, 2.3.1.9
   CoA + Benzoyl acetyl-CoA <=> H+ + Acetyl-CoA + Benzoyl-CoA  (cytosol)
   Genes: NZ_CP083761_1_3065 or NZ_CP083761_1_3509

17. Acyl-CoA:acetyl-CoA C-acyltransferase (rxn05831_c0), EC 2.3.1.16, 2.3.1.9
   Acetyl-CoA + Acyl-CoA <=> CoA + 3-Oxoacyl-CoA  (cytosol)
   Genes: NZ_CP083761_1_3065 or NZ_CP083761_1_3509

18. (3R)-3-Hydroxyacyl-CoA:NADP+ oxidoreductase (rxn06038_c0), EC 1.1.1.36
   NADP + (R)-3-Hydroxyacyl-CoA <=> H+ + NADPH + 3-Oxoacyl-CoA  (cytosol)
   Genes: NZ_CP083761_1_1433 or NZ_CP083761_1_3066 or NZ_CP083761_1_4426

19. Lauroyl-CoA:acetyl-CoA C-acyltransferase (rxn06510_c0), EC 2.3.1.16, 2.3.1.9
   Acetyl-CoA + Lauroyl-CoA <=> CoA + 3-Oxotetradecanoyl-CoA  (cytosol)
   Genes: NZ_CP083761_1_3065 or NZ_CP083761_1_3509

20. (3R)-3-Hydroxyacyl-CoA:NADP+ oxidoreductase (rxn12769_c0), EC 1.1.1.36
   H+ + NADPH + 3-Oxotetradecanoyl-CoA <=> NADP + (R)-3-hydroxytetradecanoyl-coa  (cytosol)
   Genes: NZ_CP083761_1_1433 or NZ_CP083761_1_2942 or NZ_CP083761_1_3066 or NZ_CP083761_1_3510

21. rxn07681 (rxn07681_c0), EC 2.3.1.16, 2.3.1.9
   Acetyl-CoA + OPC6-CoA <=> CoA + 3-Oxo-OPC8-CoA  (cytosol)
   Genes: NZ_CP083761_1_3065 or NZ_CP083761_1_3509

22. rxn07685 (rxn07685_c0), EC 2.3.1.16, 2.3.1.9
   Acetyl-CoA + OPC4-CoA <=> CoA + 3-Oxo-OPC6-CoA  (cytosol)
   Genes: NZ_CP083761_1_3065 or NZ_CP083761_1_3509

23. rxn07689 (rxn07689_c0), EC 2.3.1.16, 2.3.1.9
   Acetyl-CoA + (+)-7-Isojasmonic acid CoA <=> CoA + 3-Oxo-OPC4-CoA  (cytosol)
   Genes: NZ_CP083761_1_3065 or NZ_CP083761_1_3509

24. rxn07727 (rxn07727_c0), EC 2.3.1.16, 2.3.1.9
   Acetyl-CoA + (4Z,7Z,10Z,13Z,16Z,19Z)-Docosahexaenoyl-CoA <=> CoA + (6Z,9Z,12Z,15Z,18Z,21Z)-3-Oxotetracosahexa-6,9,12,15,18,21-enoyl-CoA  (cytosol)
   Genes: NZ_CP083761_1_3065 or NZ_CP083761_1_3509

25. rxn07743 (rxn07743_c0), EC 2.3.1.16, 2.3.1.9
   Acetyl-CoA + (4Z,7Z,10Z,13Z,16Z)-Docosapentaenoyl-CoA <=> CoA + (6Z,9Z,12Z,15Z,18Z)-3-Oxotetracosapenta-6,9,12,15,18-enoyl-CoA  (cytosol)
   Genes: NZ_CP083761_1_3065 or NZ_CP083761_1_3509

26. 7-methyl-3-oxo-6-octenoyl-CoA:acetyl-CoA C-acyltransferase (rxn07880_c0), EC 2.3.1.16, 2.3.1.9
   CoA + 7-Methyl-3-oxo-6-octenoyl-CoA <=> Acetyl-CoA + 5-Methylhex-4-enoyl-CoA  (cytosol)
   Genes: NZ_CP083761_1_3065 or NZ_CP083761_1_3509

27. 3-methylcrotonyl-CoA:acetyl-CoA C-acyltransferase (rxn07884_c0), EC 2.3.1.16, 2.3.1.9
   CoA + 5-Methyl-3-oxo-4-hexenoyl-CoA <=> H+ + Acetyl-CoA + Dimethylacryloyl-CoA  (cytosol)
   Genes: NZ_CP083761_1_3065 or NZ_CP083761_1_3509

28. acetyl-CoA C-acyltransferase, putative / 3-ketoacyl-CoA thiolase, putative (rxn03288_c0), EC 2.3.1.16, 2.3.1.9
   CoA + 3alpha,7alpha-Dihydroxy-5beta-24-oxocholestanoyl-CoA => Propionyl-CoA + Chenodeoxyglycocholoyl-CoA  (cytosol)
   Genes: NZ_CP083761_1_3065 or NZ_CP083761_1_3509

29. 3-ketoacyl-CoA thiolase (rxn08767_c0), EC 2.3.1.16, 2.3.1.9
   CoA + 3-Oxostearoyl-CoA => H+ + Acetyl-CoA + Palmitoyl-CoA  (cytosol)
   Genes: NZ_CP083761_1_3065 or NZ_CP083761_1_3509